Pathway: Metabolic pathways - Escherichia coli 55989 (EAEC) (part 3 of 10)
KEGG pathway eck01100
Organism: Escherichia coli 55989 (EAEC) (Prokaryotes > Bacteria > Enterobacteria > Escherichia)
Derived from the reference map by orthology, which does not show that the pathway is active here.

Menaquinone biosynthesis, chorismate (+ polyprenyl-PP) => menaquinol (module M00116, complete in this genome):
9. Demethylmenaquinol <=> Menaquinol. Demethylmenaquinol + S-Adenosyl-L-methionine <=> Menaquinol + S-Adenosyl-L-homocysteine (R09736, EC 2.1.1.163). Catalysed by demethylmenaquinone methyltransferase / 2-methoxy-6-polyprenyl-1,4-benzoquinol methylase: ubiE (EC55989_4310).

Ubiquinone biosynthesis, prokaryotes, chorismate (+ polyprenyl-PP) => ubiquinol (module M00117, complete in this genome):
1. Chorismate <=> 4-Hydroxybenzoate. 4-Hydroxybenzoate + Pyruvate <=> Chorismate (R01302, EC 4.1.3.40). Catalysed by chorismate lyase: ubiC (EC55989_4531).
2. 4-Hydroxybenzoate + all-trans-Polyprenyl diphosphate <=> 4-Hydroxy-3-polyprenylbenzoate. all-trans-Polyprenyl diphosphate + 4-Hydroxybenzoate <=> 4-Hydroxy-3-polyprenylbenzoate + Diphosphate (R05000, EC 2.5.1.39). Catalysed by 4-hydroxybenzoate polyprenyltransferase: ubiA (EC55989_4532).
3. 4-Hydroxy-3-polyprenylbenzoate <=> 2-Polyprenylphenol. 2-Polyprenylphenol + CO2 <=> 4-Hydroxy-3-polyprenylbenzoate (R04985, EC 4.1.1.98). Catalysed by 4-hydroxy-3-polyprenylbenzoate decarboxylase: ubiD (EC55989_4318); flavin prenyltransferase: ubiX (EC55989_2555), EC55989_3010.
4. 2-Polyprenylphenol <=> 2-Polyprenyl-6-hydroxyphenol. 2-Polyprenylphenol + NADPH + H+ + Oxygen <=> 2-Polyprenyl-6-hydroxyphenol + NADP+ + H2O (R08768, EC 1.14.13.240). Catalysed by 2-polyprenylphenol 6-hydroxylase: visC (EC55989_3194).
5. 2-Polyprenyl-6-hydroxyphenol <=> 2-Polyprenyl-6-methoxyphenol. 2-Polyprenyl-6-hydroxyphenol + S-Adenosyl-L-methionine <=> 2-Polyprenyl-6-methoxyphenol + S-Adenosyl-L-homocysteine (R08769, EC 2.1.1.222). Catalysed by 2-polyprenyl-6-hydroxyphenyl methylase / 3-demethylubiquinone-9 3-methyltransferase: ubiG (EC55989_2480).
6. 2-Polyprenyl-6-methoxyphenol <=> 2-Methoxy-6-all-trans-polyprenyl-1,4-benzoquinol. 2-Polyprenyl-6-methoxyphenol + Oxygen <=> 2-Methoxy-6-all-trans-polyprenyl-1,4-benzoquinol + H2O (R12658, EC 1.14.13.-). Catalysed by 2-octaprenyl-6-methoxyphenol hydroxylase: ubiH (EC55989_3195).
7. 2-Methoxy-6-all-trans-polyprenyl-1,4-benzoquinol <=> 5-Methoxy-2-methyl-3-(all-trans-polyprenyl)benzene-1,4-diol. S-Adenosyl-L-methionine + 2-Methoxy-6-all-trans-polyprenyl-1,4-benzoquinol <=> S-Adenosyl-L-homocysteine + 5-Methoxy-2-methyl-3-(all-trans-polyprenyl)benzene-1,4-diol (R09737, EC 2.1.1.201). Catalysed by demethylmenaquinone methyltransferase / 2-methoxy-6-polyprenyl-1,4-benzoquinol methylase: ubiE.
8. 5-Methoxy-2-methyl-3-(all-trans-polyprenyl)benzene-1,4-diol <=> 3-Demethylubiquinol. 5-Methoxy-2-methyl-3-(all-trans-polyprenyl)benzene-1,4-diol + Reduced acceptor + Oxygen <=> 3-Demethylubiquinol + Acceptor + H2O (R12067, EC 1.14.99.60). Catalysed by 3-demethoxyubiquinol 3-hydroxylase: ubiF (EC55989_0657).
9. 3-Demethylubiquinol <=> Ubiquinol. S-Adenosyl-L-methionine + 3-Demethylubiquinol <=> S-Adenosyl-L-homocysteine + Ubiquinol (R12657, EC 2.1.1.64). Catalysed by 2-polyprenyl-6-hydroxyphenyl methylase / 3-demethylubiquinone-9 3-methyltransferase: ubiG.

C5 isoprenoid biosynthesis, non-mevalonate pathway (module M00096, complete in this genome):
1. D-Glyceraldehyde 3-phosphate + Pyruvate <=> 1-Deoxy-D-xylulose 5-phosphate. Pyruvate + D-Glyceraldehyde 3-phosphate <=> 1-Deoxy-D-xylulose 5-phosphate + CO2 (R05636, EC 2.2.1.7). Catalysed by 1-deoxy-D-xylulose-5-phosphate synthase: dxs (EC55989_0430).
2. 1-Deoxy-D-xylulose 5-phosphate <=> 2-C-Methyl-D-erythritol 4-phosphate. 2-C-Methyl-D-erythritol 4-phosphate + NADP+ <=> 1-Deoxy-D-xylulose 5-phosphate + NADPH + H+ (R05688, EC 1.1.1.267). Catalysed by 1-deoxy-D-xylulose-5-phosphate reductoisomerase: dxr (EC55989_0167).
3. 2-C-Methyl-D-erythritol 4-phosphate <=> 4-(Cytidine 5'-diphospho)-2-C-methyl-D-erythritol. 2-C-Methyl-D-erythritol 4-phosphate + CTP <=> 4-(Cytidine 5'-diphospho)-2-C-methyl-D-erythritol + Diphosphate (R05633, EC 2.7.7.60). Catalysed by 2-C-methyl-D-erythritol 4-phosphate cytidylyltransferase: ispD (EC55989_3019).
4. 4-(Cytidine 5'-diphospho)-2-C-methyl-D-erythritol <=> 2-Phospho-4-(cytidine 5'-diphospho)-2-C-methyl-D-erythritol. 4-(Cytidine 5'-diphospho)-2-C-methyl-D-erythritol + ATP <=> 2-Phospho-4-(cytidine 5'-diphospho)-2-C-methyl-D-erythritol + ADP (R05634, EC 2.7.1.148). Catalysed by 4-diphosphocytidyl-2-C-methyl-D-erythritol kinase: ispE (EC55989_1304).
5. 2-Phospho-4-(cytidine 5'-diphospho)-2-C-methyl-D-erythritol <=> 2-C-Methyl-D-erythritol 2,4-cyclodiphosphate. 2-Phospho-4-(cytidine 5'-diphospho)-2-C-methyl-D-erythritol <=> 2-C-Methyl-D-erythritol 2,4-cyclodiphosphate + CMP (R05637, EC 4.6.1.12). Catalysed by 2-C-methyl-D-erythritol 2,4-cyclodiphosphate synthase: ispF (EC55989_3018).
6. 2-C-Methyl-D-erythritol 2,4-cyclodiphosphate <=> 1-Hydroxy-2-methyl-2-butenyl 4-diphosphate. 2-C-Methyl-D-erythritol 2,4-cyclodiphosphate + 2 Reduced ferredoxin <=> 1-Hydroxy-2-methyl-2-butenyl 4-diphosphate + H2O + 2 Oxidized ferredoxin (R08689, EC 1.17.7.1). Catalysed by (E)-4-hydroxy-3-methylbut-2-enyl-diphosphate synthase: ispG (EC55989_2800). Alternatively: 1-Hydroxy-2-methyl-2-butenyl 4-diphosphate + H2O + Oxidized flavodoxin <=> 2-C-Methyl-D-erythritol 2,4-cyclodiphosphate + Reduced flavodoxin (R10859, EC 1.17.7.3). Catalysed by (E)-4-hydroxy-3-methylbut-2-enyl-diphosphate synthase: ispG.
7. 1-Hydroxy-2-methyl-2-butenyl 4-diphosphate <=> Isopentenyl diphosphate. 1-Hydroxy-2-methyl-2-butenyl 4-diphosphate + 2 Reduced ferredoxin + 2 H+ <=> Isopentenyl diphosphate + 2 Oxidized ferredoxin + H2O (R05884, EC 1.17.7.4). Catalysed by 4-hydroxy-3-methylbut-2-en-1-yl diphosphate reductase: ispH (EC55989_0028).
8. Isopentenyl diphosphate <=> Dimethylallyl diphosphate (R01123, EC 5.3.3.2). Catalysed by isopentenyl-diphosphate Delta-isomerase: idi (EC55989_3175).

Phenylacetate degradation, phenylaxetate => acetyl-CoA/succinyl-CoA (module M00878, complete in this genome):
1. Phenylacetic acid <=> Phenylacetyl-CoA. ATP + Phenylacetic acid + CoA <=> AMP + Diphosphate + Phenylacetyl-CoA (R02539, EC 6.2.1.30). Catalysed by phenylacetate-CoA ligase: paaK (EC55989_1534).
2. Phenylacetyl-CoA <=> 2-(1,2-Epoxy-1,2-dihydrophenyl)acetyl-CoA. Phenylacetyl-CoA + Oxygen + NADPH + H+ <=> 2-(1,2-Epoxy-1,2-dihydrophenyl)acetyl-CoA + H2O + NADP+ (R09838, EC 1.14.13.149). Catalysed by ring-1,2-phenylacetyl-CoA epoxidase subunit PaaA: paaA (EC55989_1524); ring-1,2-phenylacetyl-CoA epoxidase subunit PaaB: paaB (EC55989_1525); ring-1,2-phenylacetyl-CoA epoxidase subunit PaaC: paaC (EC55989_1526); ring-1,2-phenylacetyl-CoA epoxidase subunit PaaD: paaD (EC55989_1527); ring-1,2-phenylacetyl-CoA epoxidase subunit PaaE: paaJ (EC55989_1528).
3. 2-(1,2-Epoxy-1,2-dihydrophenyl)acetyl-CoA <=> 2-Oxepin-2(3H)-ylideneacetyl-CoA (R09837, EC 5.3.3.18). Catalysed by 2-(1,2-epoxy-1,2-dihydrophenyl)acetyl-CoA isomerase: paaG (EC55989_1530).
4. 2-Oxepin-2(3H)-ylideneacetyl-CoA <=> 3-Oxo-5,6-dehydrosuberyl-CoA semialdehyde. 2-Oxepin-2(3H)-ylideneacetyl-CoA + H2O <=> 3-Oxo-5,6-dehydrosuberyl-CoA semialdehyde (R09836, EC 3.3.2.12). Catalysed by oxepin-CoA hydrolase / 3-oxo-5,6-dehydrosuberyl-CoA semialdehyde dehydrogenase: maoC (EC55989_1523).
5. 3-Oxo-5,6-dehydrosuberyl-CoA semialdehyde <=> 3-Oxo-5,6-dehydrosuberyl-CoA. 3-Oxo-5,6-dehydrosuberyl-CoA semialdehyde + NADP+ + H2O <=> 3-Oxo-5,6-dehydrosuberyl-CoA + NADPH + H+ (R09820, EC 1.2.1.91). Catalysed by oxepin-CoA hydrolase / 3-oxo-5,6-dehydrosuberyl-CoA semialdehyde dehydrogenase: maoC.
6. 3-Oxo-5,6-dehydrosuberyl-CoA <=> 5-Carboxy-2-pentenoyl-CoA. 3-Oxo-5,6-dehydrosuberyl-CoA + CoA <=> 5-Carboxy-2-pentenoyl-CoA + Acetyl-CoA (R09839, EC 2.3.1.223). Catalysed by 3-oxo-5,6-didehydrosuberyl-CoA/3-oxoadipyl-CoA thiolase: paaE (EC55989_1533); 2-(1,2-epoxy-1,2-dihydrophenyl)acetyl-CoA isomerase: paaG.
7. 5-Carboxy-2-pentenoyl-CoA <=> (3S)-3-Hydroxyadipyl-CoA. 5-Carboxy-2-pentenoyl-CoA + H2O <=> (3S)-3-Hydroxyadipyl-CoA (R06942, EC 4.2.1.17). Catalysed by enoyl-CoA hydratase: paaF; 3-hydroxyacyl-CoA dehydrogenase / enoyl-CoA hydratase / 3-hydroxybutyryl-CoA epimerase: yfcX; 3-hydroxyacyl-CoA dehydrogenase / enoyl-CoA hydratase / 3-hydroxybutyryl-CoA epimerase / enoyl-CoA isomerase: fadB.
8. (3S)-3-Hydroxyadipyl-CoA <=> 3-Oxoadipyl-CoA. (3S)-3-Hydroxyadipyl-CoA + NAD+ <=> 3-Oxoadipyl-CoA + NADH + H+ (R06941, EC 1.1.1.157, 1.1.1.35). Catalysed by 3-hydroxybutyryl-CoA dehydrogenase: paaH (EC55989_1531); 3-hydroxyacyl-CoA dehydrogenase / enoyl-CoA hydratase / 3-hydroxybutyryl-CoA epimerase: yfcX; 3-hydroxyacyl-CoA dehydrogenase / enoyl-CoA hydratase / 3-hydroxybutyryl-CoA epimerase / enoyl-CoA isomerase: fadB.
9. 3-Oxoadipyl-CoA <=> Succinyl-CoA. Succinyl-CoA + Acetyl-CoA <=> CoA + 3-Oxoadipyl-CoA (R00829, EC 2.3.1.16, 2.3.1.174). Catalysed by acetyl-CoA acyltransferase: yfcY, fadA; 3-oxo-5,6-didehydrosuberyl-CoA/3-oxoadipyl-CoA thiolase: paaE.

Thiamine biosynthesis, prokaryotes, AIR (+ DXP/tyrosine) => TMP/TPP (module M00127, complete in this genome):
1. Sulfur-carrier protein <=> Adenylyl-[sulfur-carrier protein]. Sulfur-carrier protein + ATP <=> Adenylyl-[sulfur-carrier protein] + Diphosphate (R07459, EC 2.7.7.73). Catalysed by sulfur carrier protein ThiS adenylyltransferase: thiF (EC55989_4477).
2. Adenylyl-[sulfur-carrier protein] <=> Thiocarboxy-[sulfur-carrier protein]. [Enzyme]-S-sulfanylcysteine + Adenylyl-[sulfur-carrier protein] + Reduced acceptor <=> AMP + Thiocarboxy-[sulfur-carrier protein] + [Enzyme]-cysteine + Acceptor (R07461, EC 2.8.1.4). Catalysed by tRNA uracil 4-sulfurtransferase: thiI (EC55989_0434).
3. New starting compound: L-Tyrosine <=> Iminoglycine. L-Tyrosine + S-Adenosyl-L-methionine + Reduced acceptor <=> Iminoglycine + 4-Cresol + 5'-Deoxyadenosine + L-Methionine + Acceptor (R10246, EC 4.1.99.19). Catalysed by 2-iminoacetate synthase: thiH (EC55989_4474).
4. 1-Deoxy-D-xylulose 5-phosphate + Iminoglycine + Thiocarboxy-[sulfur-carrier protein] <=> 2-[(2R,5Z)-2-Carboxy-4-methylthiazol-5(2H)-ylidene]ethyl phosphate. 1-Deoxy-D-xylulose 5-phosphate + Iminoglycine + Thiocarboxy-[sulfur-carrier protein] <=> 2-[(2R,5Z)-2-Carboxy-4-methylthiazol-5(2H)-ylidene]ethyl phosphate + Sulfur-carrier protein + 2 H2O (R10247, EC 2.8.1.10). Catalysed by thiazole synthase: thiG (EC55989_4475).
5. 2-[(2R,5Z)-2-Carboxy-4-methylthiazol-5(2H)-ylidene]ethyl phosphate <=> 2-(2-Carboxy-4-methylthiazol-5-yl)ethyl phosphate. Reaction R09977. No gene is listed for this step.
6. New starting compound: Aminoimidazole ribotide <=> 4-Amino-2-methyl-5-(phosphooxymethyl)pyrimidine. Aminoimidazole ribotide + S-Adenosyl-L-methionine <=> 4-Amino-2-methyl-5-(phosphooxymethyl)pyrimidine + 5'-Deoxyadenosine + L-Methionine + Formate + CO (R03472, EC 4.1.99.17). Catalysed by phosphomethylpyrimidine synthase: thiC (EC55989_4479).
7. 4-Amino-2-methyl-5-(phosphooxymethyl)pyrimidine <=> 4-Amino-5-hydroxymethyl-2-methylpyrimidine diphosphate. ATP + 4-Amino-2-methyl-5-(phosphooxymethyl)pyrimidine <=> ADP + 4-Amino-5-hydroxymethyl-2-methylpyrimidine diphosphate (R04509, EC 2.7.4.7). Catalysed by hydroxymethylpyrimidine/phosphomethylpyrimidine kinase: thiD (EC55989_2358).
8. 4-Amino-5-hydroxymethyl-2-methylpyrimidine diphosphate + 2-(2-Carboxy-4-methylthiazol-5-yl)ethyl phosphate <=> Thiamin monophosphate. 4-Amino-5-hydroxymethyl-2-methylpyrimidine diphosphate + 2-(2-Carboxy-4-methylthiazol-5-yl)ethyl phosphate <=> Thiamin monophosphate + Diphosphate + CO2 (R10712, EC 2.5.1.3). Catalysed by thiamine-phosphate pyrophosphorylase: thiE (EC55989_4478).
9. Thiamin monophosphate <=> Thiamin diphosphate. ATP + Thiamin monophosphate <=> ADP + Thiamin diphosphate (R00617, EC 2.7.4.16). Catalysed by thiamine-monophosphate kinase: thiL (EC55989_0427).

Deoxyribonucleotide biosynthesis, ADP/GDP/CDP/UDP => dATP/dGTP/dCTP/dUTP (module M00053, complete in this genome):
1. ADP <=> dADP. dADP + Thioredoxin disulfide + H2O <=> Thioredoxin + ADP (R02017, EC 1.17.4.1). Catalysed by ribonucleoside-diphosphate reductase alpha chain: nrdA (EC55989_2482), nrdE (EC55989_2943); ribonucleoside-diphosphate reductase beta chain: nrdB (EC55989_2483), nrdF (EC55989_2944).
2. dADP <=> dATP. ATP + dADP <=> ADP + dATP (R01137, EC 2.7.4.6). Catalysed by nucleoside-diphosphate kinase: ndk (EC55989_2803).
3. New starting compound: GDP <=> dGDP. dGDP + Thioredoxin disulfide + H2O <=> GDP + Thioredoxin (R02019, EC 1.17.4.1). Catalysed by ribonucleoside-diphosphate reductase alpha chain: nrdA, nrdE; ribonucleoside-diphosphate reductase beta chain: nrdB, nrdF.
4. dGDP <=> dGTP. ATP + dGDP <=> ADP + dGTP (R01857, EC 2.7.4.6). Catalysed by nucleoside-diphosphate kinase: ndk.
5. New starting compound: CDP <=> dCDP. dCDP + Thioredoxin disulfide + H2O <=> Thioredoxin + CDP (R02024, EC 1.17.4.1). Catalysed by ribonucleoside-diphosphate reductase alpha chain: nrdA, nrdE; ribonucleoside-diphosphate reductase beta chain: nrdB, nrdF.
6. dCDP <=> dCTP. ATP + dCDP <=> ADP + dCTP (R02326, EC 2.7.4.6). Catalysed by nucleoside-diphosphate kinase: ndk.
7. New starting compound: UDP <=> dUDP. dUDP + Thioredoxin disulfide + H2O <=> Thioredoxin + UDP (R02018, EC 1.17.4.1). Catalysed by ribonucleoside-diphosphate reductase alpha chain: nrdA, nrdE; ribonucleoside-diphosphate reductase beta chain: nrdB, nrdF.
8. dUDP <=> dUTP. ATP + dUDP <=> ADP + dUTP (R02331, EC 2.7.4.6). Catalysed by nucleoside-diphosphate kinase: ndk.

Gluconeogenesis, oxaloacetate => fructose-6P (module M00003, complete in this genome):
1. Oxaloacetate <=> Phosphoenolpyruvate. ATP + Oxaloacetate <=> ADP + Phosphoenolpyruvate + CO2 (R00341, EC 4.1.1.49). Catalysed by phosphoenolpyruvate carboxykinase (ATP): pck (EC55989_3809).
2. Phosphoenolpyruvate <=> 2-Phospho-D-glycerate. Reaction R00658 (eno), as in step 9 of module M00001.
3. 2-Phospho-D-glycerate <=> 3-Phospho-D-glycerate. Reaction R01518 (gpmA, gpmI, ytjC), as in step 8 of module M00001.
4. 3-Phospho-D-glycerate <=> 3-Phospho-D-glyceroyl phosphate. Reaction R01512 (pgk), as in step 7 of module M00001.
5. 3-Phospho-D-glyceroyl phosphate <=> D-Glyceraldehyde 3-phosphate. Reaction R01061 (gapC, gapA), as in step 6 of module M00001.
6. D-Glyceraldehyde 3-phosphate <=> Glycerone phosphate. Reaction R01015 (tpiA), as in step 5 of module M00001.
7. Glycerone phosphate + D-Glyceraldehyde 3-phosphate <=> D-Fructose 1,6-bisphosphate. Reaction R01068 (fbaA, fbaB), as in step 4 of module M00001.
8. D-Fructose 1,6-bisphosphate <=> D-Fructose 6-phosphate. D-Fructose 1,6-bisphosphate + H2O <=> D-Fructose 6-phosphate + Orthophosphate (R00762, EC 3.1.3.11). Catalysed by fructose-1,6-bisphosphatase II: yggF (EC55989_3223), glpX (EC55989_4403); fructose-1,6-bisphosphatase I: fbp (EC55989_4790).

Trans-cinnamate degradation, trans-cinnamate => acetyl-CoA (module M00545, complete in this genome):
1. trans-Cinnamate <=> cis-3-(3-Carboxyethenyl)-3,5-cyclohexadiene-1,2-diol. trans-Cinnamate + Oxygen + NADH + H+ <=> cis-3-(3-Carboxyethenyl)-3,5-cyclohexadiene-1,2-diol + NAD+ (R06783, EC 1.14.12.19). Catalysed by 3-phenylpropionate/trans-cinnamate dioxygenase ferredoxin reductase component: hcaD (EC55989_2828); 3-phenylpropionate/trans-cinnamate dioxygenase subunit alpha: hcaE (EC55989_2824); 3-phenylpropionate/trans-cinnamate dioxygenase subunit beta: hcaF (EC55989_2825); 3-phenylpropionate/trans-cinnamate dioxygenase ferredoxin component: hcaC (EC55989_2826).
2. cis-3-(3-Carboxyethenyl)-3,5-cyclohexadiene-1,2-diol <=> trans-2,3-Dihydroxycinnamate. cis-3-(3-Carboxyethenyl)-3,5-cyclohexadiene-1,2-diol + NAD+ <=> trans-2,3-Dihydroxycinnamate + NADH + H+ (R06785, EC 1.3.1.87). Catalysed by 2,3-dihydroxy-2,3-dihydrophenylpropionate dehydrogenase: hcaB (EC55989_2827).
3. From the substrate of step 1: trans-Cinnamate <=> trans-3-Hydroxycinnamate. Reaction R06781. No gene is listed for this step.
4. trans-3-Hydroxycinnamate <=> trans-2,3-Dihydroxycinnamate. trans-3-Hydroxycinnamate + Oxygen + NADH + H+ <=> trans-2,3-Dihydroxycinnamate + H2O + NAD+ (R06787, EC 1.14.13.127). Catalysed by 3-(3-hydroxy-phenyl)propionate hydroxylase: mhpA (EC55989_0354).
5. trans-2,3-Dihydroxycinnamate <=> 2-Hydroxy-6-ketononatrienedioate. trans-2,3-Dihydroxycinnamate + Oxygen <=> 2-Hydroxy-6-ketononatrienedioate (R06788, EC 1.13.11.16). Catalysed by 2,3-dihydroxyphenylpropionate 1,2-dioxygenase: mhpB (EC55989_0355).
6. 2-Hydroxy-6-ketononatrienedioate <=> 2-Hydroxy-2,4-pentadienoate. 2-Hydroxy-6-ketononatrienedioate + H2O <=> 2-Hydroxy-2,4-pentadienoate + Fumarate (R06789, EC 3.7.1.14). Catalysed by 2-hydroxy-6-oxonona-2,4-dienedioate hydrolase: mhpC (EC55989_0356).
7. 2-Hydroxy-2,4-pentadienoate <=> 4-Hydroxy-2-oxopentanoate. 2-Hydroxy-2,4-pentadienoate + H2O <=> 4-Hydroxy-2-oxopentanoate (R02601, EC 4.2.1.80). Catalysed by 2-keto-4-pentenoate hydratase: mhpD (EC55989_0357).
8. 4-Hydroxy-2-oxopentanoate <=> Acetaldehyde. Acetaldehyde + Pyruvate <=> 4-Hydroxy-2-oxopentanoate (R00750, EC 4.1.3.39). Catalysed by 4-hydroxy 2-oxovalerate aldolase: mhpE (EC55989_0359).
9. Acetaldehyde <=> Acetyl-CoA. Acetaldehyde + CoA + NAD+ <=> Acetyl-CoA + NADH + H+ (R00228, EC 1.2.1.10). Catalysed by aldehyde dehydrogenase: eutE (EC55989_2735); acetaldehyde dehydrogenase / alcohol dehydrogenase: adhE (EC55989_1337); acetaldehyde dehydrogenase: mhpF (EC55989_0358).

Siroheme biosynthesis, glutamyl-tRNA => siroheme (module M00846, complete in this genome):
1. L-Glutamyl-tRNA(Glu) <=> (S)-4-Amino-5-oxopentanoate. Reaction R04109 (hemA), as in step 2 of module M00121.
2. (S)-4-Amino-5-oxopentanoate <=> 5-Aminolevulinate. Reaction R02272 (hemL), as in step 3 of module M00121.
3. 5-Aminolevulinate <=> Porphobilinogen. Reaction R00036 (hemB), as in step 4 of module M00121.
4. Porphobilinogen <=> Hydroxymethylbilane. Reaction R00084 (hemC), as in step 5 of module M00121.
5. Hydroxymethylbilane <=> Uroporphyrinogen III. Reaction R03165 (hemD), as in step 6 of module M00121.
6. Uroporphyrinogen III <=> Precorrin 2. 2 S-Adenosyl-L-methionine + Uroporphyrinogen III <=> 2 S-Adenosyl-L-homocysteine + Precorrin 2 (R03194, EC 2.1.1.107). Catalysed by uroporphyrin-III C-methyltransferase / precorrin-2 dehydrogenase / sirohydrochlorin ferrochelatase: cysG (EC55989_3774); uroporphyrin-III C-methyltransferase: hemX (EC55989_4273).
7. Precorrin 2 <=> Sirohydrochlorin. Precorrin 2 + NAD+ <=> Sirohydrochlorin + NADH + H+ (R03947, EC 1.3.1.76). Catalysed by uroporphyrin-III C-methyltransferase / precorrin-2 dehydrogenase / sirohydrochlorin ferrochelatase: cysG.
8. Sirohydrochlorin <=> Siroheme. Siroheme + 2 H+ <=> Fe2+ + Sirohydrochlorin (R02864, EC 4.99.1.4). Catalysed by uroporphyrin-III C-methyltransferase / precorrin-2 dehydrogenase / sirohydrochlorin ferrochelatase: cysG.

Ubiquinone biosynthesis, O2-independent, prokaryotes, chorismate (+ polyprenyl-PP) => ubiquinol (module M00989, complete in this genome):
1. Chorismate <=> 4-Hydroxybenzoate. Reaction R01302 (ubiC), as in step 1 of module M00117.
2. 4-Hydroxybenzoate + all-trans-Polyprenyl diphosphate <=> 4-Hydroxy-3-polyprenylbenzoate. Reaction R05000 (ubiA), as in step 2 of module M00117.
3. 4-Hydroxy-3-polyprenylbenzoate <=> 2-Polyprenylphenol. Reaction R04985 (ubiD, ubiX, EC55989_3010), as in step 3 of module M00117.
4. 2-Polyprenylphenol <=> 2-Polyprenyl-6-hydroxyphenol. 2-Polyprenylphenol + Prephenate + Acceptor <=> 2-Polyprenyl-6-hydroxyphenol + Phenylpyruvate + CO2 + Reduced acceptor (R13439, EC 1.97.1.15). Catalysed by 2-(all-trans-polyprenyl)phenol 6-hydroxylase (prephenate) UbiU: yhbU (EC55989_3578); 2-(all-trans-polyprenyl)phenol 6-hydroxylase (prephenate) UbiV: yhbV (EC55989_3579).
5. 2-Polyprenyl-6-hydroxyphenol <=> 2-Polyprenyl-6-methoxyphenol. Reaction R08769 (ubiG), as in step 5 of module M00117.
6. 2-Polyprenyl-6-methoxyphenol <=> 2-Methoxy-6-all-trans-polyprenyl-1,4-benzoquinol. 2-Polyprenyl-6-methoxyphenol + Prephenate + Acceptor <=> 2-Methoxy-6-all-trans-polyprenyl-1,4-benzoquinol + Phenylpyruvate + CO2 + Reduced acceptor (R13440, EC 1.97.1.15). Catalysed by 2-(all-trans-polyprenyl)phenol 6-hydroxylase (prephenate) UbiU: yhbU; 2-(all-trans-polyprenyl)phenol 6-hydroxylase (prephenate) UbiV: yhbV.
7. 2-Methoxy-6-all-trans-polyprenyl-1,4-benzoquinol <=> 5-Methoxy-2-methyl-3-(all-trans-polyprenyl)benzene-1,4-diol. Reaction R09737 (ubiE), as in step 7 of module M00117.
8. 5-Methoxy-2-methyl-3-(all-trans-polyprenyl)benzene-1,4-diol <=> 3-Demethylubiquinol. 5-Methoxy-2-methyl-3-(all-trans-polyprenyl)benzene-1,4-diol + Prephenate + Acceptor <=> 3-Demethylubiquinol + Phenylpyruvate + CO2 + Reduced acceptor (R13441, EC 1.97.1.15). Catalysed by 2-(all-trans-polyprenyl)phenol 6-hydroxylase (prephenate) UbiU: yhbU; 2-(all-trans-polyprenyl)phenol 6-hydroxylase (prephenate) UbiV: yhbV.
9. 3-Demethylubiquinol <=> Ubiquinol. Reaction R12657 (ubiG), as in step 9 of module M00117.

PreQ1 biosynthesis, GTP => 7-Aminomethyl-7-deazaguanine (module M00988, complete in this genome):
1. GTP <=> Formamidopyrimidine nucleoside triphosphate. Reaction R00428 (folE), as in step 1 of module M00126.
2. Formamidopyrimidine nucleoside triphosphate <=> 2,5-Diaminopyrimidine nucleoside triphosphate. Reaction R05046 (folE), as in step 2 of module M00126.
3. 2,5-Diaminopyrimidine nucleoside triphosphate <=> 2,5-Diamino-6-(5'-triphosphoryl-3',4'-trihydroxy-2'-oxopentyl)-amino-4-oxopyrimidine. Reaction R05048 (folE), as in step 3 of module M00126.
4. 2,5-Diamino-6-(5'-triphosphoryl-3',4'-trihydroxy-2'-oxopentyl)-amino-4-oxopyrimidine <=> 7,8-Dihydroneopterin 3'-triphosphate. Reaction R04639 (folE), as in step 4 of module M00126.
5. 7,8-Dihydroneopterin 3'-triphosphate <=> 6-Carboxy-5,6,7,8-tetrahydropterin. 7,8-Dihydroneopterin 3'-triphosphate + H2O <=> 6-Carboxy-5,6,7,8-tetrahydropterin + Acetaldehyde + Triphosphate (R09959, EC 4.1.2.50). Catalysed by 6-pyruvoyltetrahydropterin/6-carboxytetrahydropterin synthase: ygcM (EC55989_3039).
6. 6-Carboxy-5,6,7,8-tetrahydropterin <=> 7-Carboxy-7-carbaguanine. 6-Carboxy-5,6,7,8-tetrahydropterin <=> 7-Carboxy-7-carbaguanine + Ammonia (R10002, EC 4.3.99.3). Catalysed by 7-carboxy-7-deazaguanine synthase: ygcF (EC55989_3051).
7. 7-Carboxy-7-carbaguanine <=> 7-Cyano-7-carbaguanine. 2 ATP + Ammonia + 7-Carboxy-7-carbaguanine <=> 2 AMP + 2 Diphosphate + 7-Cyano-7-carbaguanine (R09978, EC 6.3.4.20). Catalysed by 7-cyano-7-deazaguanine synthase: queC (EC55989_0458).
8. 7-Cyano-7-carbaguanine <=> 7-Aminomethyl-7-carbaguanine. 7-Aminomethyl-7-carbaguanine + 2 NADP+ <=> 7-Cyano-7-carbaguanine + 2 NADPH + 2 H+ (R07605, EC 1.7.1.13). Catalysed by 7-cyano-7-deazaguanine reductase: queF (EC55989_3073).

Methylcitrate cycle (module M00982, complete in this genome):
1. Oxaloacetate + Propanoyl-CoA <=> 2-Methylcitrate. 2-Methylcitrate + CoA <=> Propanoyl-CoA + Oxaloacetate + H2O (R00931, EC 2.3.3.5). Catalysed by 2-methylcitrate synthase: prpC.
2. 2-Methylcitrate <=> 2-Methyl-trans-aconitate. Reaction R11263. No gene is listed for this step.
3. 2-Methyl-trans-aconitate <=> (Z)-But-2-ene-1,2,3-tricarboxylate. Reaction R11264. No gene is listed for this step.
* Alternative to steps 2-3: 2-Methylcitrate <=> (Z)-But-2-ene-1,2,3-tricarboxylate. 2-Methylcitrate <=> (Z)-But-2-ene-1,2,3-tricarboxylate + H2O (R04424, EC 4.2.1.79). Catalysed by 2-methylcitrate dehydratase: prpD (EC55989_0340).
4. (Z)-But-2-ene-1,2,3-tricarboxylate <=> (2S,3R)-3-Hydroxybutane-1,2,3-tricarboxylate. (2S,3R)-3-Hydroxybutane-1,2,3-tricarboxylate <=> (Z)-But-2-ene-1,2,3-tricarboxylate + H2O (R04425, EC 4.2.1.99). Catalysed by aconitate hydratase 2 / 2-methylisocitrate dehydratase: acnB; aconitate hydratase A / 2-methylisocitrate dehydratase: acnA.
5. (2S,3R)-3-Hydroxybutane-1,2,3-tricarboxylate <=> Succinate. (2S,3R)-3-Hydroxybutane-1,2,3-tricarboxylate <=> Pyruvate + Succinate (R00409, EC 4.1.3.30). Catalysed by isocitrate/methylisocitrate lyase: aceA (EC55989_4500); methylisocitrate lyase: prpB (EC55989_0338).
6. Succinate <=> Fumarate. Reaction R02164 (sdhA, sdhB, sdhC, sdhD, frdA, frdB, frdC, frdD), as in step 8 of module M00009.
7. Fumarate <=> (S)-Malate. Reaction R01082 (ydhZ, fumA, fumB, fumC, yggD), as in step 9 of module M00009.
8. (S)-Malate <=> Oxaloacetate. Reaction R00342 (mdh), as in step 10 of module M00009. Alternatively: Reaction R00361 (mqo), as in step 10 of module M00009.

Shikimate pathway, phosphoenolpyruvate + erythrose-4P => chorismate (module M00022, complete in this genome):
1. Phosphoenolpyruvate + D-Erythrose 4-phosphate <=> 2-Dehydro-3-deoxy-D-arabino-heptonate 7-phosphate. Phosphoenolpyruvate + D-Erythrose 4-phosphate + H2O <=> 2-Dehydro-3-deoxy-D-arabino-heptonate 7-phosphate + Orthophosphate (R01826, EC 2.5.1.54). Catalysed by 3-deoxy-7-phosphoheptulonate synthase: aroG (EC55989_0733), aroH (EC55989_1872), aroF (EC55989_2890).
2. 2-Dehydro-3-deoxy-D-arabino-heptonate 7-phosphate <=> 3-Dehydroquinate. 2-Dehydro-3-deoxy-D-arabino-heptonate 7-phosphate <=> 3-Dehydroquinate + Orthophosphate (R03083, EC 4.2.3.4). Catalysed by 3-dehydroquinate synthase: aroB (EC55989_3794).
3. 3-Dehydroquinate <=> 3-Dehydroshikimate. 3-Dehydroquinate <=> 3-Dehydroshikimate + H2O (R03084, EC 4.2.1.10). Catalysed by 3-dehydroquinate dehydratase I: aroD (EC55989_1860).
4. 3-Dehydroshikimate <=> Shikimate. Shikimate + NADP+ <=> 3-Dehydroshikimate + NADPH + H+ (R02413, EC 1.1.1.25, 1.1.1.282). Catalysed by shikimate dehydrogenase: aroE (EC55989_3698); quinate/shikimate dehydrogenase: ydiB (EC55989_1859).
5. Shikimate <=> Shikimate 3-phosphate. ATP + Shikimate <=> ADP + Shikimate 3-phosphate (R02412, EC 2.7.1.71). Catalysed by shikimate kinase: aroL (EC55989_0397), aroK (EC55989_3795).
6. Shikimate 3-phosphate <=> 5-O-(1-Carboxyvinyl)-3-phosphoshikimate. Phosphoenolpyruvate + Shikimate 3-phosphate <=> Orthophosphate + 5-O-(1-Carboxyvinyl)-3-phosphoshikimate (R03460, EC 2.5.1.19). Catalysed by 3-phosphoshikimate 1-carboxyvinyltransferase: aroA (EC55989_0953).
7. 5-O-(1-Carboxyvinyl)-3-phosphoshikimate <=> Chorismate. 5-O-(1-Carboxyvinyl)-3-phosphoshikimate <=> Chorismate + Orthophosphate (R01714, EC 4.2.3.5). Catalysed by chorismate synthase: aroC (EC55989_2573).

Pyridoxal phosphate biosynthesis, erythrose-4P => pyridoxal-P (module M00124, complete in this genome):
1. D-Erythrose 4-phosphate <=> 4-Phospho-D-erythronate. D-Erythrose 4-phosphate + NAD+ + H2O <=> 4-Phospho-D-erythronate + NADH + H+ (R01825, EC 1.2.1.72). Catalysed by D-erythrose 4-phosphate dehydrogenase: epd (EC55989_3215).
2. 4-Phospho-D-erythronate <=> 2-Oxo-3-hydroxy-4-phosphobutanoate. 4-Phospho-D-erythronate + NAD+ <=> 2-Oxo-3-hydroxy-4-phosphobutanoate + NADH + H+ (R04210, EC 1.1.1.290). Catalysed by erythronate-4-phosphate dehydrogenase: pdxB (EC55989_2564).
3. 2-Oxo-3-hydroxy-4-phosphobutanoate <=> O-Phospho-4-hydroxy-L-threonine. O-Phospho-4-hydroxy-L-threonine + 2-Oxoglutarate <=> 2-Oxo-3-hydroxy-4-phosphobutanoate + L-Glutamate (R05085, EC 2.6.1.52). Catalysed by phosphoserine aminotransferase: serC (EC55989_0952).
4. O-Phospho-4-hydroxy-L-threonine <=> 2-Amino-3-oxo-4-phosphonooxybutyrate. O-Phospho-4-hydroxy-L-threonine + NAD+ <=> 2-Amino-3-oxo-4-phosphonooxybutyrate + NADH + H+ (R05681, EC 1.1.1.262). Catalysed by 4-hydroxythreonine-4-phosphate dehydrogenase: pdxA (EC55989_0052).
5. 2-Amino-3-oxo-4-phosphonooxybutyrate <=> 3-Amino-2-oxopropyl phosphate. 2-Amino-3-oxo-4-phosphonooxybutyrate <=> 3-Amino-2-oxopropyl phosphate + CO2 (R07406, EC 1.1.1.262). Catalysed by 4-hydroxythreonine-4-phosphate dehydrogenase: pdxA.
6. 3-Amino-2-oxopropyl phosphate <=> Pyridoxine phosphate. 3-Amino-2-oxopropyl phosphate + 1-Deoxy-D-xylulose 5-phosphate <=> Pyridoxine phosphate + Orthophosphate + 2 H2O (R05838, EC 2.6.99.2). Catalysed by pyridoxine 5-phosphate synthase: pdxJ (EC55989_2852).
7. Pyridoxine phosphate <=> Pyridoxal phosphate. Pyridoxine phosphate + Oxygen <=> Hydrogen peroxide + Pyridoxal phosphate (R00278, EC 1.4.3.5). Catalysed by pyridoxamine 5'-phosphate oxidase: pdxH (EC55989_1806).

Lysine degradation, bacteria, L-lysine => succinate (module M00956, complete in this genome):
1. L-Lysine <=> Cadaverine. L-Lysine <=> Cadaverine + CO2 (R00462, EC 4.1.1.18). Catalysed by lysine decarboxylase: ldcC (EC55989_0180), cadA (EC55989_4624).
2. Cadaverine <=> 5-Aminopentanal. Cadaverine + 2-Oxoglutarate <=> 5-Aminopentanal + L-Glutamate (R12214, EC 2.6.1.82). Catalysed by putrescine aminotransferase: ygjG (EC55989_3487).
3. 5-Aminopentanal <=> 5-Aminopentanoate. 5-Aminopentanal + NAD+ + H2O <=> 5-Aminopentanoate + NADH + H+ (R12215, EC 1.2.1.19). Catalysed by aminobutyraldehyde dehydrogenase: ydcW (EC55989_1576).
4. 5-Aminopentanoate <=> 5-Oxopentanoate. 5-Aminopentanoate + 2-Oxoglutarate <=> 5-Oxopentanoate + L-Glutamate (R02274, EC 2.6.1.48). Catalysed by 4-aminobutyrate aminotransferase / (S)-3-amino-2-methylpropionate transaminase / 5-aminovalerate transaminase: gabT (EC55989_2930).
5. 5-Oxopentanoate <=> Glutarate. 5-Oxopentanoate + NAD+ + H2O <=> Glutarate + NADH + H+ (R02401, EC 1.2.1.20). Catalysed by succinate-semialdehyde dehydrogenase / glutarate-semialdehyde dehydrogenase: gabD (EC55989_2929).
6. Glutarate + 2-Oxoglutarate <=> (S)-2-Hydroxyglutarate + Succinate. Glutarate + 2-Oxoglutarate + Oxygen <=> (S)-2-Hydroxyglutarate + Succinate + CO2 (R12216, EC 1.14.11.64). Catalysed by glutarate dioxygenase: ygaT (EC55989_2927).
7. (S)-2-Hydroxyglutarate <=> 2-Oxoglutarate. (S)-2-Hydroxyglutarate + Quinone <=> 2-Oxoglutarate + Hydroquinone (R12217, EC 1.1.5.13). Catalysed by (S)-2-hydroxyglutarate dehydrogenase: ygaF (EC55989_2928).

UDP-MurNAc biosynthesis, Fru-6P => UDP-MurNAc (module M00995, complete in this genome):
1. D-Fructose 6-phosphate <=> D-Glucosamine 6-phosphate. L-Glutamine + D-Fructose 6-phosphate <=> L-Glutamate + D-Glucosamine 6-phosphate (R00768, EC 2.6.1.16). Catalysed by glutamine---fructose-6-phosphate transaminase (isomerizing): glmS (EC55989_4204).
